AGORA2 Fusobacterium necrophorum subsp funduliforme 1 1 36S: Exchange/demand reaction
Organism: Fusobacterium necrophorum subsp funduliforme 1 1 36S
126 reactions and 110 genes.

1. Demand for ATP, Cytosolic
   ATP + H2O -> ADP + H+ + phosphate  (cytosol)

2. DNA replication
   -> DNA replication  (cytosol)
   Genes: Fusobacterium_necrophorum_subsp_funduliforme_1_1_36S__.RAST.CDS.306 and unknown gene and Fusobacterium_necrophorum_subsp_funduliforme_1_1_36S__.RAST.CDS.379 and unknown gene and Fusobacterium_necrophorum_subsp_funduliforme_1_1_36S__.RAST.CDS.311 and (Fusobacterium_necrophorum_subsp_funduliforme_1_1_36S__.RAST.CDS.1376 or Fusobacterium_necrophorum_subsp_funduliforme_1_1_36S__.RAST.CDS.1379 or Fusobacterium_necrophorum_subsp_funduliforme_1_1_36S__.RAST.CDS.2050 or Fusobacterium_necrophorum_subsp_funduliforme_1_1_36S__.RAST.CDS.1377 or Fusobacterium_necrophorum_subsp_funduliforme_1_1_36S__.RAST.CDS.2087) and unknown gene and (Fusobacterium_necrophorum_subsp_funduliforme_1_1_36S__.RAST.CDS.1754 or Fusobacterium_necrophorum_subsp_funduliforme_1_1_36S__.RAST.CDS.1610) and unknown genes and Fusobacterium_necrophorum_subsp_funduliforme_1_1_36S__.RAST.CDS.1941 and Fusobacterium_necrophorum_subsp_funduliforme_1_1_36S__.RAST.CDS.855 and Fusobacterium_necrophorum_subsp_funduliforme_1_1_36S__.RAST.CDS.753 and Fusobacterium_necrophorum_subsp_funduliforme_1_1_36S__.RAST.CDS.2145 and Fusobacterium_necrophorum_subsp_funduliforme_1_1_36S__.RAST.CDS.310 and unknown gene and (Fusobacterium_necrophorum_subsp_funduliforme_1_1_36S__.RAST.CDS.1358 or Fusobacterium_necrophorum_subsp_funduliforme_1_1_36S__.RAST.CDS.168) and Fusobacterium_necrophorum_subsp_funduliforme_1_1_36S__.RAST.CDS.1687 and (Fusobacterium_necrophorum_subsp_funduliforme_1_1_36S__.RAST.CDS.1290 or Fusobacterium_necrophorum_subsp_funduliforme_1_1_36S__.RAST.CDS.1743) and Fusobacterium_necrophorum_subsp_funduliforme_1_1_36S__.RAST.CDS.1012 and Fusobacterium_necrophorum_subsp_funduliforme_1_1_36S__.RAST.CDS.1691 and Fusobacterium_necrophorum_subsp_funduliforme_1_1_36S__.RAST.CDS.979

3. Protein biosynthesis
   -> Protein biosynthesis  (cytosol)
   Genes: Fusobacterium_necrophorum_subsp_funduliforme_1_1_36S__.RAST.CDS.441 and Fusobacterium_necrophorum_subsp_funduliforme_1_1_36S__.RAST.CDS.356 and Fusobacterium_necrophorum_subsp_funduliforme_1_1_36S__.RAST.CDS.210 and Fusobacterium_necrophorum_subsp_funduliforme_1_1_36S__.RAST.CDS.750 and Fusobacterium_necrophorum_subsp_funduliforme_1_1_36S__.RAST.CDS.2031 and Fusobacterium_necrophorum_subsp_funduliforme_1_1_36S__.RAST.CDS.235 and Fusobacterium_necrophorum_subsp_funduliforme_1_1_36S__.RAST.CDS.785 and Fusobacterium_necrophorum_subsp_funduliforme_1_1_36S__.RAST.CDS.87 and Fusobacterium_necrophorum_subsp_funduliforme_1_1_36S__.RAST.CDS.227 and Fusobacterium_necrophorum_subsp_funduliforme_1_1_36S__.RAST.CDS.981 and Fusobacterium_necrophorum_subsp_funduliforme_1_1_36S__.RAST.CDS.211 and Fusobacterium_necrophorum_subsp_funduliforme_1_1_36S__.RAST.CDS.517 and Fusobacterium_necrophorum_subsp_funduliforme_1_1_36S__.RAST.CDS.398 and Fusobacterium_necrophorum_subsp_funduliforme_1_1_36S__.RAST.CDS.784 and Fusobacterium_necrophorum_subsp_funduliforme_1_1_36S__.RAST.CDS.1916 and Fusobacterium_necrophorum_subsp_funduliforme_1_1_36S__.RAST.CDS.693 and unknown gene and Fusobacterium_necrophorum_subsp_funduliforme_1_1_36S__.RAST.CDS.651 and Fusobacterium_necrophorum_subsp_funduliforme_1_1_36S__.RAST.CDS.911 and Fusobacterium_necrophorum_subsp_funduliforme_1_1_36S__.RAST.CDS.942 and Fusobacterium_necrophorum_subsp_funduliforme_1_1_36S__.RAST.CDS.255 and Fusobacterium_necrophorum_subsp_funduliforme_1_1_36S__.RAST.CDS.225 and Fusobacterium_necrophorum_subsp_funduliforme_1_1_36S__.RAST.CDS.220 and Fusobacterium_necrophorum_subsp_funduliforme_1_1_36S__.RAST.CDS.238 and Fusobacterium_necrophorum_subsp_funduliforme_1_1_36S__.RAST.CDS.2005 and Fusobacterium_necrophorum_subsp_funduliforme_1_1_36S__.RAST.CDS.230 and Fusobacterium_necrophorum_subsp_funduliforme_1_1_36S__.RAST.CDS.879 and Fusobacterium_necrophorum_subsp_funduliforme_1_1_36S__.RAST.CDS.370 and Fusobacterium_necrophorum_subsp_funduliforme_1_1_36S__.RAST.CDS.558 and Fusobacterium_necrophorum_subsp_funduliforme_1_1_36S__.RAST.CDS.369 and Fusobacterium_necrophorum_subsp_funduliforme_1_1_36S__.RAST.CDS.952 and Fusobacterium_necrophorum_subsp_funduliforme_1_1_36S__.RAST.CDS.233 and Fusobacterium_necrophorum_subsp_funduliforme_1_1_36S__.RAST.CDS.376 and Fusobacterium_necrophorum_subsp_funduliforme_1_1_36S__.RAST.CDS.256 and Fusobacterium_necrophorum_subsp_funduliforme_1_1_36S__.RAST.CDS.234 and Fusobacterium_necrophorum_subsp_funduliforme_1_1_36S__.RAST.CDS.304 and Fusobacterium_necrophorum_subsp_funduliforme_1_1_36S__.RAST.CDS.89 and Fusobacterium_necrophorum_subsp_funduliforme_1_1_36S__.RAST.CDS.557 and Fusobacterium_necrophorum_subsp_funduliforme_1_1_36S__.RAST.CDS.221 and Fusobacterium_necrophorum_subsp_funduliforme_1_1_36S__.RAST.CDS.749 and Fusobacterium_necrophorum_subsp_funduliforme_1_1_36S__.RAST.CDS.1818 and Fusobacterium_necrophorum_subsp_funduliforme_1_1_36S__.RAST.CDS.223 and Fusobacterium_necrophorum_subsp_funduliforme_1_1_36S__.RAST.CDS.232 and Fusobacterium_necrophorum_subsp_funduliforme_1_1_36S__.RAST.CDS.1918 and Fusobacterium_necrophorum_subsp_funduliforme_1_1_36S__.RAST.CDS.239 and Fusobacterium_necrophorum_subsp_funduliforme_1_1_36S__.RAST.CDS.237 and Fusobacterium_necrophorum_subsp_funduliforme_1_1_36S__.RAST.CDS.314 and Fusobacterium_necrophorum_subsp_funduliforme_1_1_36S__.RAST.CDS.212 and Fusobacterium_necrophorum_subsp_funduliforme_1_1_36S__.RAST.CDS.399 and Fusobacterium_necrophorum_subsp_funduliforme_1_1_36S__.RAST.CDS.893 and Fusobacterium_necrophorum_subsp_funduliforme_1_1_36S__.RAST.CDS.222 and Fusobacterium_necrophorum_subsp_funduliforme_1_1_36S__.RAST.CDS.673 and Fusobacterium_necrophorum_subsp_funduliforme_1_1_36S__.RAST.CDS.236 and Fusobacterium_necrophorum_subsp_funduliforme_1_1_36S__.RAST.CDS.1817 and Fusobacterium_necrophorum_subsp_funduliforme_1_1_36S__.RAST.CDS.213 and Fusobacterium_necrophorum_subsp_funduliforme_1_1_36S__.RAST.CDS.2068 and Fusobacterium_necrophorum_subsp_funduliforme_1_1_36S__.RAST.CDS.945 and Fusobacterium_necrophorum_subsp_funduliforme_1_1_36S__.RAST.CDS.393 and Fusobacterium_necrophorum_subsp_funduliforme_1_1_36S__.RAST.CDS.226 and Fusobacterium_necrophorum_subsp_funduliforme_1_1_36S__.RAST.CDS.228 and Fusobacterium_necrophorum_subsp_funduliforme_1_1_36S__.RAST.CDS.208 and Fusobacterium_necrophorum_subsp_funduliforme_1_1_36S__.RAST.CDS.373 and Fusobacterium_necrophorum_subsp_funduliforme_1_1_36S__.RAST.CDS.313 and Fusobacterium_necrophorum_subsp_funduliforme_1_1_36S__.RAST.CDS.751 and Fusobacterium_necrophorum_subsp_funduliforme_1_1_36S__.RAST.CDS.479 and Fusobacterium_necrophorum_subsp_funduliforme_1_1_36S__.RAST.CDS.180 and Fusobacterium_necrophorum_subsp_funduliforme_1_1_36S__.RAST.CDS.240 and Fusobacterium_necrophorum_subsp_funduliforme_1_1_36S__.RAST.CDS.1892 and Fusobacterium_necrophorum_subsp_funduliforme_1_1_36S__.RAST.CDS.954 and Fusobacterium_necrophorum_subsp_funduliforme_1_1_36S__.RAST.CDS.1915 and Fusobacterium_necrophorum_subsp_funduliforme_1_1_36S__.RAST.CDS.229 and Fusobacterium_necrophorum_subsp_funduliforme_1_1_36S__.RAST.CDS.224 and unknown gene and Fusobacterium_necrophorum_subsp_funduliforme_1_1_36S__.RAST.CDS.2114 and Fusobacterium_necrophorum_subsp_funduliforme_1_1_36S__.RAST.CDS.231 and Fusobacterium_necrophorum_subsp_funduliforme_1_1_36S__.RAST.CDS.2200 and Fusobacterium_necrophorum_subsp_funduliforme_1_1_36S__.RAST.CDS.397

4. RNA transcription
   -> RNA transcription  (cytosol)
   Genes: Fusobacterium_necrophorum_subsp_funduliforme_1_1_36S__.RAST.CDS.1758 and Fusobacterium_necrophorum_subsp_funduliforme_1_1_36S__.RAST.CDS.2089 and Fusobacterium_necrophorum_subsp_funduliforme_1_1_36S__.RAST.CDS.401 and unknown gene and Fusobacterium_necrophorum_subsp_funduliforme_1_1_36S__.RAST.CDS.679 and unknown gene and Fusobacterium_necrophorum_subsp_funduliforme_1_1_36S__.RAST.CDS.209 and Fusobacterium_necrophorum_subsp_funduliforme_1_1_36S__.RAST.CDS.303 and Fusobacterium_necrophorum_subsp_funduliforme_1_1_36S__.RAST.CDS.1814 and (Fusobacterium_necrophorum_subsp_funduliforme_1_1_36S__.RAST.CDS.1755 or Fusobacterium_necrophorum_subsp_funduliforme_1_1_36S__.RAST.CDS.167 or Fusobacterium_necrophorum_subsp_funduliforme_1_1_36S__.RAST.CDS.1849) and unknown gene and Fusobacterium_necrophorum_subsp_funduliforme_1_1_36S__.RAST.CDS.2015 and Fusobacterium_necrophorum_subsp_funduliforme_1_1_36S__.RAST.CDS.400

Boundary reactions, cytosol, leaves the system: 4-Hydroxy-benzyl alcohol; 5-deoxyribose.

Boundary reactions, cytosol, both ways: 4,5-dihydroxy-2,3-pentanedione; Produced biomass.

Boundary reactions, extracellular space, both ways: 1,5-Diaminopentane; meso-2,6-Diaminoheptanedioate; 3-methyl-2-oxopentanoate; Acetate; Acetoacetate; N-acetyl-D-glucosamine; Adenosylcobalamin; D-alanine; L-alanine; L-alanyl-L-aspartate; L-alanyl-L-glutamine; L-alanyl-L-glutamate; L-alanylglycine; L-alanyl-L-histidine; L-alanyl-L-leucine; L-alanyl-L-threonine; Arbutin; L-arginine; arsenite; arsenate; L-aspartate; (R)-3-hydroxybutyrate; butanol; Butyrate; calcium(2+); Cob(I)alamin; Cob(II)alamin; Cadmium; L-cysteinylglycine; Citrate; Chloride; Carbon dioxide; Co2+; chromate; Cu2+; 2-deoxy-D-ribose; Fe2+; Fe3+; Folate; Formate; D-Fructose; D-Galactose; galactitol; D-Glucosamine; D-glucose; L-glutamine; L-glutamate; Glutarate; Glycine; Glycyl-L-asparagine; Glycyl-L-aspartate; glycine betaine; Glycerol; Gly-Cys; Glycyl-L-glutamine; Glycyl-L-glutamate; Glycylleucine; Glycyl-L-methionine; Glycylphenylalanine; Glycylproline; Glycyl-L-tyrosine; proton; Water; Hydrogen sulfide; Hg2+; L-histidine; Hypoxanthine; L-isoleucine; Indole; potassium; D-lactate; L-lactate; L-leucine; L-lysine; Maltose; D-Mannose; D-Methionine; L-methionine; L-methionyl-L-alanine; L-methionine-R-sulfoxide; L-Methionine Sulfoxide; magnesium; Mn2+; D-Mannitol; Menaquinone 7; Sodium; Nicotinate; Ammonium; O2; octadecanoate (n-C18:0); Ornithine; Lead; L-phenylalanine; Protoheme; hydrogenphosphate; (R)-Pantothenate; Propionate; L-proline; Putrescine; Pyruvate; D-ribose; Salicin; D-glucitol; L-serine; Siroheme; sulfate; Spermidine; Succinate; Sucrose; Thiamin; L-threonine; Trehalose; L-tryptophan; tetradecanoate (n-C14:0); L-tyrosine; uracil; L-valine; Zinc.

Genes: Fusobacterium_necrophorum_subsp_funduliforme_1_1_36S__.RAST.CDS.306, Fusobacterium_necrophorum_subsp_funduliforme_1_1_36S__.RAST.CDS.379, Fusobacterium_necrophorum_subsp_funduliforme_1_1_36S__.RAST.CDS.311, Fusobacterium_necrophorum_subsp_funduliforme_1_1_36S__.RAST.CDS.1376, Fusobacterium_necrophorum_subsp_funduliforme_1_1_36S__.RAST.CDS.1379, Fusobacterium_necrophorum_subsp_funduliforme_1_1_36S__.RAST.CDS.2050, Fusobacterium_necrophorum_subsp_funduliforme_1_1_36S__.RAST.CDS.1377, Fusobacterium_necrophorum_subsp_funduliforme_1_1_36S__.RAST.CDS.2087, Fusobacterium_necrophorum_subsp_funduliforme_1_1_36S__.RAST.CDS.1754, Fusobacterium_necrophorum_subsp_funduliforme_1_1_36S__.RAST.CDS.1610, Fusobacterium_necrophorum_subsp_funduliforme_1_1_36S__.RAST.CDS.1941, Fusobacterium_necrophorum_subsp_funduliforme_1_1_36S__.RAST.CDS.855, Fusobacterium_necrophorum_subsp_funduliforme_1_1_36S__.RAST.CDS.753, Fusobacterium_necrophorum_subsp_funduliforme_1_1_36S__.RAST.CDS.2145, Fusobacterium_necrophorum_subsp_funduliforme_1_1_36S__.RAST.CDS.310, Fusobacterium_necrophorum_subsp_funduliforme_1_1_36S__.RAST.CDS.1358, Fusobacterium_necrophorum_subsp_funduliforme_1_1_36S__.RAST.CDS.168, Fusobacterium_necrophorum_subsp_funduliforme_1_1_36S__.RAST.CDS.1687, Fusobacterium_necrophorum_subsp_funduliforme_1_1_36S__.RAST.CDS.1290, Fusobacterium_necrophorum_subsp_funduliforme_1_1_36S__.RAST.CDS.1743, Fusobacterium_necrophorum_subsp_funduliforme_1_1_36S__.RAST.CDS.1012, Fusobacterium_necrophorum_subsp_funduliforme_1_1_36S__.RAST.CDS.1691, Fusobacterium_necrophorum_subsp_funduliforme_1_1_36S__.RAST.CDS.979, Fusobacterium_necrophorum_subsp_funduliforme_1_1_36S__.RAST.CDS.441, Fusobacterium_necrophorum_subsp_funduliforme_1_1_36S__.RAST.CDS.356, Fusobacterium_necrophorum_subsp_funduliforme_1_1_36S__.RAST.CDS.210, Fusobacterium_necrophorum_subsp_funduliforme_1_1_36S__.RAST.CDS.750, Fusobacterium_necrophorum_subsp_funduliforme_1_1_36S__.RAST.CDS.2031, Fusobacterium_necrophorum_subsp_funduliforme_1_1_36S__.RAST.CDS.235, Fusobacterium_necrophorum_subsp_funduliforme_1_1_36S__.RAST.CDS.785, Fusobacterium_necrophorum_subsp_funduliforme_1_1_36S__.RAST.CDS.87, Fusobacterium_necrophorum_subsp_funduliforme_1_1_36S__.RAST.CDS.227, Fusobacterium_necrophorum_subsp_funduliforme_1_1_36S__.RAST.CDS.981, Fusobacterium_necrophorum_subsp_funduliforme_1_1_36S__.RAST.CDS.211, Fusobacterium_necrophorum_subsp_funduliforme_1_1_36S__.RAST.CDS.517, Fusobacterium_necrophorum_subsp_funduliforme_1_1_36S__.RAST.CDS.398, Fusobacterium_necrophorum_subsp_funduliforme_1_1_36S__.RAST.CDS.784, Fusobacterium_necrophorum_subsp_funduliforme_1_1_36S__.RAST.CDS.1916, Fusobacterium_necrophorum_subsp_funduliforme_1_1_36S__.RAST.CDS.693, Fusobacterium_necrophorum_subsp_funduliforme_1_1_36S__.RAST.CDS.651, Fusobacterium_necrophorum_subsp_funduliforme_1_1_36S__.RAST.CDS.911, Fusobacterium_necrophorum_subsp_funduliforme_1_1_36S__.RAST.CDS.942, Fusobacterium_necrophorum_subsp_funduliforme_1_1_36S__.RAST.CDS.255, Fusobacterium_necrophorum_subsp_funduliforme_1_1_36S__.RAST.CDS.225, Fusobacterium_necrophorum_subsp_funduliforme_1_1_36S__.RAST.CDS.220, Fusobacterium_necrophorum_subsp_funduliforme_1_1_36S__.RAST.CDS.238, Fusobacterium_necrophorum_subsp_funduliforme_1_1_36S__.RAST.CDS.2005, Fusobacterium_necrophorum_subsp_funduliforme_1_1_36S__.RAST.CDS.230, Fusobacterium_necrophorum_subsp_funduliforme_1_1_36S__.RAST.CDS.879, Fusobacterium_necrophorum_subsp_funduliforme_1_1_36S__.RAST.CDS.370, Fusobacterium_necrophorum_subsp_funduliforme_1_1_36S__.RAST.CDS.558, Fusobacterium_necrophorum_subsp_funduliforme_1_1_36S__.RAST.CDS.369, Fusobacterium_necrophorum_subsp_funduliforme_1_1_36S__.RAST.CDS.952, Fusobacterium_necrophorum_subsp_funduliforme_1_1_36S__.RAST.CDS.233, Fusobacterium_necrophorum_subsp_funduliforme_1_1_36S__.RAST.CDS.376, Fusobacterium_necrophorum_subsp_funduliforme_1_1_36S__.RAST.CDS.256, Fusobacterium_necrophorum_subsp_funduliforme_1_1_36S__.RAST.CDS.234, Fusobacterium_necrophorum_subsp_funduliforme_1_1_36S__.RAST.CDS.304, Fusobacterium_necrophorum_subsp_funduliforme_1_1_36S__.RAST.CDS.89, Fusobacterium_necrophorum_subsp_funduliforme_1_1_36S__.RAST.CDS.557, Fusobacterium_necrophorum_subsp_funduliforme_1_1_36S__.RAST.CDS.221, Fusobacterium_necrophorum_subsp_funduliforme_1_1_36S__.RAST.CDS.749, Fusobacterium_necrophorum_subsp_funduliforme_1_1_36S__.RAST.CDS.1818, Fusobacterium_necrophorum_subsp_funduliforme_1_1_36S__.RAST.CDS.223, Fusobacterium_necrophorum_subsp_funduliforme_1_1_36S__.RAST.CDS.232, Fusobacterium_necrophorum_subsp_funduliforme_1_1_36S__.RAST.CDS.1918, Fusobacterium_necrophorum_subsp_funduliforme_1_1_36S__.RAST.CDS.239, Fusobacterium_necrophorum_subsp_funduliforme_1_1_36S__.RAST.CDS.237, Fusobacterium_necrophorum_subsp_funduliforme_1_1_36S__.RAST.CDS.314, Fusobacterium_necrophorum_subsp_funduliforme_1_1_36S__.RAST.CDS.212, Fusobacterium_necrophorum_subsp_funduliforme_1_1_36S__.RAST.CDS.399, Fusobacterium_necrophorum_subsp_funduliforme_1_1_36S__.RAST.CDS.893, Fusobacterium_necrophorum_subsp_funduliforme_1_1_36S__.RAST.CDS.222, Fusobacterium_necrophorum_subsp_funduliforme_1_1_36S__.RAST.CDS.673, Fusobacterium_necrophorum_subsp_funduliforme_1_1_36S__.RAST.CDS.236, Fusobacterium_necrophorum_subsp_funduliforme_1_1_36S__.RAST.CDS.1817, Fusobacterium_necrophorum_subsp_funduliforme_1_1_36S__.RAST.CDS.213, Fusobacterium_necrophorum_subsp_funduliforme_1_1_36S__.RAST.CDS.2068, Fusobacterium_necrophorum_subsp_funduliforme_1_1_36S__.RAST.CDS.945, Fusobacterium_necrophorum_subsp_funduliforme_1_1_36S__.RAST.CDS.393, Fusobacterium_necrophorum_subsp_funduliforme_1_1_36S__.RAST.CDS.226, Fusobacterium_necrophorum_subsp_funduliforme_1_1_36S__.RAST.CDS.228, Fusobacterium_necrophorum_subsp_funduliforme_1_1_36S__.RAST.CDS.208, Fusobacterium_necrophorum_subsp_funduliforme_1_1_36S__.RAST.CDS.373, Fusobacterium_necrophorum_subsp_funduliforme_1_1_36S__.RAST.CDS.313, Fusobacterium_necrophorum_subsp_funduliforme_1_1_36S__.RAST.CDS.751, Fusobacterium_necrophorum_subsp_funduliforme_1_1_36S__.RAST.CDS.479, Fusobacterium_necrophorum_subsp_funduliforme_1_1_36S__.RAST.CDS.180, Fusobacterium_necrophorum_subsp_funduliforme_1_1_36S__.RAST.CDS.240, Fusobacterium_necrophorum_subsp_funduliforme_1_1_36S__.RAST.CDS.1892, Fusobacterium_necrophorum_subsp_funduliforme_1_1_36S__.RAST.CDS.954, Fusobacterium_necrophorum_subsp_funduliforme_1_1_36S__.RAST.CDS.1915, Fusobacterium_necrophorum_subsp_funduliforme_1_1_36S__.RAST.CDS.229, Fusobacterium_necrophorum_subsp_funduliforme_1_1_36S__.RAST.CDS.224, Fusobacterium_necrophorum_subsp_funduliforme_1_1_36S__.RAST.CDS.2114, Fusobacterium_necrophorum_subsp_funduliforme_1_1_36S__.RAST.CDS.231, Fusobacterium_necrophorum_subsp_funduliforme_1_1_36S__.RAST.CDS.2200, Fusobacterium_necrophorum_subsp_funduliforme_1_1_36S__.RAST.CDS.397, Fusobacterium_necrophorum_subsp_funduliforme_1_1_36S__.RAST.CDS.1758, Fusobacterium_necrophorum_subsp_funduliforme_1_1_36S__.RAST.CDS.2089, Fusobacterium_necrophorum_subsp_funduliforme_1_1_36S__.RAST.CDS.401, Fusobacterium_necrophorum_subsp_funduliforme_1_1_36S__.RAST.CDS.679, Fusobacterium_necrophorum_subsp_funduliforme_1_1_36S__.RAST.CDS.209, Fusobacterium_necrophorum_subsp_funduliforme_1_1_36S__.RAST.CDS.303, Fusobacterium_necrophorum_subsp_funduliforme_1_1_36S__.RAST.CDS.1814, Fusobacterium_necrophorum_subsp_funduliforme_1_1_36S__.RAST.CDS.1755, Fusobacterium_necrophorum_subsp_funduliforme_1_1_36S__.RAST.CDS.167, Fusobacterium_necrophorum_subsp_funduliforme_1_1_36S__.RAST.CDS.1849, Fusobacterium_necrophorum_subsp_funduliforme_1_1_36S__.RAST.CDS.2015, Fusobacterium_necrophorum_subsp_funduliforme_1_1_36S__.RAST.CDS.400